# DNA replication - Lactococcus lactis subsp. lactis KLDS 4.0325
KEGG pathway lld03030
Organism: Lactococcus lactis subsp. lactis KLDS 4.0325 (Prokaryotes > Bacteria > Bacilli > Lactococcus)
Derived from the reference map by orthology, which does not show that the pathway is active here.
Class: Genetic Information Processing > Replication and repair

[Genes]
* P620_02830: DNA polymerase III subunit epsilon [K02342; EC 2.7.7.7]
* P620_05630: 3'-5' exonuclease [K02342; EC 2.7.7.7]
* P620_02785: DNA polymerase III subunit alpha [K02337; EC 2.7.7.7]
* P620_12515: PolC-type DNA polymerase III [K03763; EC 2.7.7.7]
* P620_12885: DNA polymerase III subunit gamma/tau [K02343; EC 2.7.7.7]
* P620_02425: DNA polymerase III subunit delta' [K02341; EC 2.7.7.7]
* P620_09305: DNA polymerase III subunit delta [K02340; EC 2.7.7.7]
* P620_00010: DNA polymerase III subunit beta [K02338; EC 2.7.7.7]
* P620_04100: replicative DNA helicase [K02314; EC 5.6.2.3]
* P620_03175: DNA primase [K02316; EC 2.7.7.101]
* P620_02390: single-stranded DNA-binding protein [K03111]
* P620_10900: single-stranded DNA-binding protein [K03111]
* P620_12865: single-stranded DNA-binding protein [K03111]
* P620_07315: ribonuclease HII [K03470; EC 3.1.26.4]
* P620_13565: ribonuclease HIII [K03471; EC 3.1.26.4]
* polA (P620_12595): DNA polymerase I [K02335; EC 2.7.7.7]
* ligA (P620_02625): NAD-dependent DNA ligase LigA [K01972; EC 6.5.1.2]
